Biotin metabolism in Bacillus amyloliquefaciens Y2
Subsystem of Path2Models BMID000000142839, a genome-scale metabolic model of Bacillus amyloliquefaciens Y2. It holds 17 reactions and 18 genes.
The model assigns no subsystems; reactions are grouped by the KEGG pathway of their KEGG reaction, so a group may be only a fragment of its pathway. Arrows are two-way because the pipeline did not curate directions.

1. Biotinyl-5'-AMP:apo-[carboxylase] ligase (AMP-forming) (MNXR48741_i), EC 6.3.4.10, 6.3.4.11, 6.3.4.15, 6.3.4.9
   H(+) + AMP + Holo-[carboxylase] ⇌ biotinyl-5'-AMP + Apo-[carboxylase]  (intracellular)
   Genes: MUS_2488
   KEGG R05145

2. biotin:CoA ligase (AMP-forming) (MNXR934_i), EC 6.2.1.11, 6.3.4.10, 6.3.4.11, 6.3.4.15, 6.3.4.9
   H(+) + ATP + biotin ⇌ diphosphate(3-) + biotinyl-5'-AMP  (intracellular)
   Genes: MUS_2488
   KEGG R01074

3. 6-Carboxyhyxanoate:CoA ligase (AMP-forming) (MNXR1141_i), EC 6.2.1.14
   diphosphate(3-) + AMP + pimeloyl-CoA(5-) ⇌ CoA + pimelate(2-) + ATP  (intracellular)
   Genes: MUS_2183
   KEGG R03209

4. dethiobiotin:sulfur sulfurtransferase (MNXR59220_i), EC 2.8.1.6
   2 H(+) + dethiobiotin(1-) + 2 S-adenosyl-L-methionine + 2 e(-) + a sulfur acceptor ⇌ biotin + 2 5'-deoxyadenosine + 2 L-methionine zwitterion  (intracellular)
   Genes: MUS_2178
   KEGG R01078

5. 7,8-Diaminononanoate:carbon-dioxide cyclo-ligase (MNXR1455_i), EC 6.3.3.3
   3 H(+) + dethiobiotin(1-) + ADP + phosphate ⇌ 7,8-diaminononanoate cation + CO(2) + ATP  (intracellular)
   Genes: MUS_2179
   KEGG R03182

6. 6-Carboxyhexanoyl-CoA:L-alanine C-carboxyhexanoyltransferase (decarboxylating) (MNXR733_i), EC 2.3.1.47
   H(+) + L-alanine zwitterion + pimeloyl-CoA(5-) ⇌ 8-amino-7-oxononanoic acid zwitterion + CoA + CO(2)  (intracellular)
   Genes: MUS_2181
   KEGG R03210

7. S-Adenosyl-L-methionine:8-amino-7-oxononanoate aminotransferase (MNXR700_i), EC 2.6.1.62
   8-amino-7-oxononanoic acid zwitterion + S-adenosyl-L-methionine ⇌ 7,8-diaminononanoate cation + S-adenosyl-4-methylthio-2-oxobutanoate  (intracellular)
   Genes: MUS_2182
   KEGG R03231

8. RXN-11484.c (MNXR61376_i), EC 2.3.1.47
   8-amino-7-oxononanoic acid zwitterion + CO(2) + holo-[acyl-carrier protein] ⇌ Pimelyl-[acyl-carrier protein] + L-alanine zwitterion  (intracellular)
   Genes: MUS_2181
   KEGG R10124

9. acyl-[acyl-carrier protein],reduced-flavodoxin:oxygen oxidoreductase (pimeloyl-[acyl-carrier protein] forming) (MNXR61375_i), EC 1.14.-.-
   acyl-[acyl-carrier protein] ⇌ Pimelyl-[acyl-carrier protein] + fatty acid anion  (intracellular)
   Genes: MUS_2177
   KEGG R10123

10. glutaryl-[acp]-methyl-ester:malonyl-[acyl-carrier protein] C-acyltransferase (decarboxylating) (MNXR61371_i), EC 2.3.1.179, 2.3.1.41
   CO(2) + holo-[acyl-carrier protein] + 3-Ketopimeloyl-[acp] methyl ester ⇌ carboxyacetyl-[acyl-carrier protein] + Glutaryl-[acp] methyl ester  (intracellular)
   Genes: MUS_0570 or MUS_1176
   KEGG R10119

11. glutaryl-[acp]-methyl-ester:NADP+ oxidoreductase (MNXR61370_i), EC 1.3.1.10
   H(+) + NADPH + Enoylglutaryl-[acp] methyl ester ⇌ NADP(+) + Glutaryl-[acp] methyl ester  (intracellular)
   Genes: MUS_1217
   KEGG R10118

12. 3-hydroxyglutaryl-[acp]-methyl-ester:NADP+ oxidoreductase (MNXR61368_i), EC 1.1.1.100
   H(+) + NADPH + 3-Ketoglutaryl-[acp] methyl ester ⇌ NADP(+) + 3-Hydroxyglutaryl-[acp] methyl ester  (intracellular)
   Genes: MUS_1742 or MUS_1843 or MUS_2231 or MUS_2662 or MUS_3212 or MUS_3684 or MUS_4146
   KEGG R10116

13. 3-hydroxyglutaryl-[acp]-methyl-ester hydro-lyase (MNXR61369_i), EC 4.2.1.59
   H2O + Enoylglutaryl-[acp] methyl ester ⇌ 3-Hydroxyglutaryl-[acp] methyl ester  (intracellular)
   Genes: MUS_4003
   KEGG R10117

14. 3-hydroxypimeloyl-[acp]-methyl-ester:NADP+ oxidoreductase (MNXR61372_i), EC 1.1.1.100
   H(+) + NADPH + 3-Ketopimeloyl-[acp] methyl ester ⇌ NADP(+) + 3-Hydroxypimeloyl-[acp] methyl ester  (intracellular)
   Genes: MUS_1742 or MUS_1843 or MUS_2231 or MUS_2662 or MUS_3212 or MUS_3684 or MUS_4146
   KEGG R10120

15. 3-hydroxypimeloyl-[acp]-methyl-ester hydro-lyase (MNXR61373_i), EC 4.2.1.59
   H2O + Enoylpimeloyl-[acp] methyl ester ⇌ 3-Hydroxypimeloyl-[acp] methyl ester  (intracellular)
   Genes: MUS_4003
   KEGG R10121

16. pimelyl-[acyl-carrier protein]-methyl-ester:NADP+ oxidoreductase (MNXR61374_i), EC 1.3.1.10
   H(+) + NADPH + Enoylpimeloyl-[acp] methyl ester ⇌ Pimelyl-[acyl-carrier protein] methyl ester + NADP(+)  (intracellular)
   Genes: MUS_1217
   KEGG R10122

17. malonyl-[acyl-carrier protein]-methyl-ester:malonyl-[acyl-carrier protein] C-acyltransferase (MNXR61367_i), EC 2.3.1.179, 2.3.1.41
   CO(2) + holo-[acyl-carrier protein] + 3-Ketoglutaryl-[acp] methyl ester ⇌ carboxyacetyl-[acyl-carrier protein] + Malonyl-[acp] methyl ester  (intracellular)
   Genes: MUS_0570 or MUS_1176
   KEGG R10115

Genes: MUS_2488, MUS_2178, MUS_2179, MUS_2182, MUS_2181, MUS_2183, MUS_1742, MUS_1843, MUS_2231, MUS_2662, MUS_3212, MUS_3684, MUS_4146, MUS_4003, MUS_1217, MUS_0570, MUS_1176, MUS_2177